Pathway: Folate biosynthesis - Chlamydia trachomatis E/11023
KEGG pathway ctg00790
Organism: Chlamydia trachomatis E/11023 (Prokaryotes > Bacteria > Chlamydiota > Chlamydia)
Projected from a reference pathway through KEGG orthologs, so not all of it need apply to this organism.
Class: Metabolism > Metabolism of cofactors and vitamins

Tetrahydrofolate biosynthesis, mediated by ribA and trpF, GTP => THF (module M00840, complete in this genome)
Step 1: GTP => 2,5-Diamino-6-(5-phospho-D-ribosylamino)pyrimidin-4(3H)-one. GTP + 4 H2O <=> Formate + 2,5-Diamino-6-(5-phospho-D-ribosylamino)pyrimidin-4(3H)-one + 2 Orthophosphate (R00425, EC 3.5.4.25). Catalysed by 3,4-dihydroxy 2-butanone 4-phosphate synthase / GTP cyclohydrolase II: E11023_03860.
Step 2: 2,5-Diamino-6-(5-phospho-D-ribosylamino)pyrimidin-4(3H)-one => Dihydroneopterin phosphate. 2,5-Diamino-6-(5-phospho-D-ribosylamino)pyrimidin-4(3H)-one <=> Dihydroneopterin phosphate + H2O (R11072, EC 4.2.1.160). Catalysed by 2,5-diamino-6-(5-phospho-D-ribosylamino)pyrimidin-4(3H)-one isomerase/dehydratase: E11023_01700.
Step 3: Dihydroneopterin phosphate => 7,8-Dihydroneopterin. Reaction R04621. No gene is listed for this step.
Step 4: 7,8-Dihydroneopterin => 6-(Hydroxymethyl)-7,8-dihydropterin. 7,8-Dihydroneopterin <=> Glycolaldehyde + 6-(Hydroxymethyl)-7,8-dihydropterin (R03504, EC 4.1.2.25). Catalysed by 7,8-dihydroneopterin aldolase/epimerase/oxygenase: E11023_03225.
Step 5: 6-(Hydroxymethyl)-7,8-dihydropterin => 6-Hydroxymethyl-7,8-dihydropterin diphosphate. ATP + 6-(Hydroxymethyl)-7,8-dihydropterin <=> AMP + 6-Hydroxymethyl-7,8-dihydropterin diphosphate (R03503, EC 2.7.6.3). Catalysed by 2-amino-4-hydroxy-6-hydroxymethyldihydropteridine diphosphokinase / dihydropteroate synthase: E11023_03220.
Step 6: From the product of step 4: 6-(Hydroxymethyl)-7,8-dihydropterin => Dihydropteroate. 6-(Hydroxymethyl)-7,8-dihydropterin + 4-Aminobenzoate <=> Dihydropteroate + H2O (R03066, EC 2.5.1.15). Catalysed by 2-amino-4-hydroxy-6-hydroxymethyldihydropteridine diphosphokinase / dihydropteroate synthase: E11023_03220.
Step 7: From the product of step 5: 6-Hydroxymethyl-7,8-dihydropterin diphosphate => Dihydropteroate. 6-Hydroxymethyl-7,8-dihydropterin diphosphate + 4-Aminobenzoate <=> Diphosphate + Dihydropteroate (R03067, EC 2.5.1.15). Catalysed by 2-amino-4-hydroxy-6-hydroxymethyldihydropteridine diphosphokinase / dihydropteroate synthase: E11023_03220.
Step 8: Dihydropteroate => Dihydrofolate. ATP + Dihydropteroate + L-Glutamate <=> ADP + Orthophosphate + Dihydrofolate (R02237, EC 6.3.2.12, 6.3.2.17). Catalysed by dihydrofolate synthase / folylpolyglutamate synthase: E11023_03210.
Step 9: Dihydrofolate <=> Tetrahydrofolate. Tetrahydrofolate + NAD+ <=> Dihydrofolate + NADH + H+ (R00936, EC 1.5.1.3). Catalysed by dihydrofolate reductase: E11023_03215. Alternatively: Tetrahydrofolate + NADP+ <=> Dihydrofolate + NADPH + H+ (R00939, EC 1.5.1.3). Catalysed by dihydrofolate reductase: E11023_03215.

Further reactions
  7,8-Dihydroneopterin => 7,8-Dihydroxanthopterin. 7,8-Dihydroneopterin + Oxygen <=> 7,8-Dihydroxanthopterin + Formate + Glycolaldehyde (R11037, EC 1.13.11.81). Catalysed by 7,8-dihydroneopterin aldolase/epimerase/oxygenase: E11023_03225.
  7,8-Dihydroneopterin <=> 7,8-Dihydromonapterin (R11073, EC 5.1.99.8). Catalysed by 7,8-dihydroneopterin aldolase/epimerase/oxygenase: E11023_03225.
  Dihydrofolate <=> Folate. Dihydrofolate + NAD+ <=> Folate + NADH + H+ (R02235, EC 1.5.1.3). Catalysed by dihydrofolate reductase: E11023_03215.
  Folate => Tetrahydrofolate. Tetrahydrofolate + 2 NAD+ <=> Folate + 2 NADH + 2 H+ (R00937, EC 1.5.1.3). Catalysed by dihydrofolate reductase: E11023_03215.
  Tetrahydrofolate <=> THF-L-glutamate. ATP + Tetrahydrofolate + L-Glutamate <=> ADP + Orthophosphate + THF-L-glutamate (R00942, EC 6.3.2.17). Catalysed by dihydrofolate synthase / folylpolyglutamate synthase: E11023_03210.
  Folate => Tetrahydrofolate. Tetrahydrofolate + 2 NADP+ <=> Folate + 2 NADPH + 2 H+ (R00940, EC 1.5.1.3). Catalysed by dihydrofolate reductase: E11023_03215.
  Dihydrofolate <=> Folate. Dihydrofolate + NADP+ <=> Folate + NADPH + H+ (R02236, EC 1.5.1.3). Catalysed by dihydrofolate reductase: E11023_03215.
  7,8-Dihydrobiopterin => Tetrahydrobiopterin. Tetrahydrobiopterin + NADP+ <=> 7,8-Dihydrobiopterin + NADPH + H+ (R11765, EC 1.5.1.3). Catalysed by dihydrofolate reductase: E11023_03215.
  THF-polyglutamate <=> THF-polyglutamate. ATP + THF-polyglutamate(n) + L-Glutamate <=> ADP + Orthophosphate + THF-polyglutamate(n+1) (R04241, EC 6.3.2.17). Catalysed by dihydrofolate synthase / folylpolyglutamate synthase: E11023_03210.

Compounds on the reference map, across all species
GTP; Tetrahydrofolate; 5-Phospho-alpha-D-ribose 1-diphosphate; 4-Hydroxybenzoate; Chorismate; Glycolaldehyde; Dihydrobiopterin; Tetrahydrobiopterin; Dihydrofolate; Folate; 4-Aminobenzoate; Sepiapterin; Dihydropteroate; 5,6,7,8-Tetrahydromethanopterin; 6-(Hydroxymethyl)-7,8-dihydropterin; 2,5-Diamino-6-(5-phospho-D-ribosylamino)pyrimidin-4(3H)-one; Pyrimidodiazepine; 7,8-Dihydrobiopterin; THF-polyglutamate; 6-Pyruvoyltetrahydropterin; 6-Lactoyl-5,6,7,8-tetrahydropterin; 6-Hydroxymethyl-7,8-dihydropterin diphosphate; 7,8-Dihydroneopterin; 7,8-Dihydroneopterin 3'-triphosphate; Formamidopyrimidine nucleoside triphosphate; 2,5-Diaminopyrimidine nucleoside triphosphate; Molybdopterin; Dihydroneopterin phosphate; Neopterin; 7,8-Dihydromethanopterin; 2,5-Diamino-6-(5'-triphosphoryl-3',4'-trihydroxy-2'-oxopentyl)-amino-4-oxopyrimidine; Biopterin; THF-L-glutamate; 4-Amino-4-deoxychorismate; 4a-Hydroxytetrahydrobiopterin; 7-Cyano-7-carbaguanine; 7-Aminomethyl-7-carbaguanine; Molybdoenzyme molybdenum cofactor; Precursor Z; Tetrahydrosarcinapterin; Adenylated molybdopterin; Guanylyl molybdenum cofactor; 6-Carboxy-5,6,7,8-tetrahydropterin; 7-Carboxy-7-carbaguanine; L-threo-Tetrahydrobiopterin; 4-(beta-D-Ribofuranosyl)aniline 5'-phosphate; N-[(7,8-Dihydropterin-6-yl)methyl]-4-(beta-D-ribofuranosyl)aniline 5'-phosphate; 7,8-Dihydroneopterin 2'-phosphate; 7,8-Dihydroneopterin 2',3'-cyclic phosphate; 5,6,7,8-Tetrahydromonapterin; 7,8-Dihydromonapterin; 7,8-Dihydroxanthopterin; 7,8-Dihydromonapterin 3'-triphosphate; 4-(beta-D-Ribofuranosyl)phenol 5'-phosphate; (8S)-3',8-Cyclo-7,8-dihydroguanosine 5'-triphosphate; Cytidylyl molybdenum cofactor; Thio-molybdenum cofactor; 6-(1'-Hydroxy-2'-oxopropyl)-tetrahydropterin

Modules complete in this genome
  Tetrahydrofolate biosynthesis, mediated by ribA and trpF, GTP => THF (M00840)

Related pathways
  Purine metabolism; Phenylalanine, tyrosine and tryptophan biosynthesis; One carbon pool by folate; Methane metabolism
